protein S-nitrosylation and denitrosylation in Pseudomonas putida KT2440
Subsystem of Generated from BioCyc Pathway/Genome Database (SystemsBioinformatics/pub-data), a genome-scale metabolic model of Pseudomonas putida KT2440. It holds 5 reactions and 1 gene.

- hydroxylamine + NADH + 2 H+ -> ammonium + H2O + NAD+ in the CCO-CYTOSOL. Ammonia:(acceptor) oxidoreductase (EC 1.7.1.10), no gene assigned. BIOCYC: HYDROXYLAMINE-REDUCTASE-NADH-RXN
- S-(hydroxysulfenamide)glutathione + glutathione -> hydroxylamine + glutathione disulfide in the CCO-CYTOSOL. RXN-17886, no gene assigned. BIOCYC: RXN-17886
- a [protein] 3-nitrosothio-L-alanine + glutathione <-> a [protein]-L-cysteine + S-nitrosoglutathione in the CCO-CYTOSOL. RXN-17887, no gene assigned. BIOCYC: RXN-17887
- a [protein]-L-cysteine + nitric oxide + oxygen -> superoxide + a [protein] 3-nitrosothio-L-alanine + H+ in the CCO-CYTOSOL. RXN-17880, no gene assigned. BIOCYC: RXN-17880
- S-nitrosoglutathione + NADH + H+ -> S-(hydroxysulfenamide)glutathione + NAD+ in the CCO-CYTOSOL. RXN-17884 (EC 1.1.1.284), encoded by PP_1616. BIOCYC: RXN-17884